SRR9274939.asm1 (Gibbons-Lab/2021_microbiome_course_data): Starch and sucrose metabolism
Organism: an organism or community that the file does not name
13 reactions and 12 genes.
The model file names no subsystems; reactions are grouped by the subsystem or pathway that their identifiers have in BiGG, VMH, KEGG or MetaCyc, so a group may be only a fragment of its pathway.

1. Beta-glucosidase, EC 3.2.1.21, 3.2.1.74
   Cellobiose + H2O <-> 2 D-Glucose  (cytosol)
   Genes: k141_26_30 or k141_26_52

2. Maltose 6  phosphate glucosidase, EC 3.2.1.122
   H2O + Maltose 6'-phosphate <-> D-Glucose 6-phosphate + D-Glucose  (cytosol)

3. FFSD_2
   H2O + Sucrose 6-phosphate -> Beta-D-fructose + D-Glucose 6-phosphate  (cytosol)
   Genes: k141_26_205

4. Glycogen synthase  ADPGlc   4 units
   4 ADPglucose -> 4 ADP + Glycogen 4 units linear glucan + 4 H+  (cytosol)

5. 1 4 alpha glucan branching enzyme  glyg4n   bglyg4n
   Glycogen 4 units linear glucan -> Branching glycogen 4 units  (cytosol)
   Genes: k141_45_156

6. Glycogen phosphorylase  4 units
   Branching glycogen 4 units + 4 Phosphate -> 4 D-Glucose 1-phosphate  (cytosol)
   Genes: k141_7_26

7. Glycogen debranching enzyme  bglyg4n   glyg4n
   Branching glycogen 4 units -> Glycogen 4 units linear glucan  (cytosol)
   Genes: k141_45_173

8. Glycogen phosphorylase  4 units
   Glycogen 4 units linear glucan + 4 Phosphate -> 4 D-Glucose 1-phosphate  (cytosol)
   Genes: k141_7_26

9. Isoamylase
   Branching glycogen 4 units + H2O -> Maltotetraose  (cytosol)
   Genes: k141_45_173

10. RXN-12960
   ATP + Maltose <-> ADP + H+ + Alpha-maltose 1-phosphate  (cytosol)
   Genes: k141_2_57

11. Maltosyltransferase  4 units specific
   2 Alpha-maltose 1-phosphate -> Glycogen 4 units linear glucan + 2 Phosphate  (cytosol)
   Genes: k141_25_46

12. Alpha glucosidase, EC 3.2.1.20
   H2O + Maltose -> 2 D-Glucose  (cytosol)
   Genes: k141_14_3 or k141_14_5 or k141_26_160

13. MNXR86162
   Maltose + Phosphate -> H2O + Maltose 6'-phosphate  (cytosol)
   Genes: k141_22_3

Genes: k141_26_30, k141_26_52, k141_26_205, k141_45_156, k141_7_26, k141_45_173, k141_2_57, k141_14_3, k141_14_5, k141_26_160, k141_25_46, k141_22_3